Cardiolipin Biosynthesis CL(18:4(6Z,9Z,12Z,15Z)/18:1(9Z)/22:6(4Z,7Z,10Z,13Z,16Z,19Z)/18:4(6Z,9Z,12Z,15Z)) (SMP0660402)

Organism: Rattus norvegicus
Category: Metabolite Pathway / Metabolic

Summary
Cardiolipin (CL) is an important component of the inner mitochondrial membrane where it constitutes about 20% of the total lipid composition. It is essential for the optimal function of numerous enzymes that are involved in mitochondrial energy metabolism (Wikipedia). Cardiolipin biosynthesis occurs mainly in the mitochondria, but there also exists an alternative synthesis route for CDP-diacylglycerol that takes place in the endoplasmic reticulum. This second route may supplement this pathway. All membrane-localized enzymes are coloured dark green in the image. First, dihydroxyacetone phosphate (or glycerone phosphate) from glycolysis is used by the cytosolic enzyme glycerol-3-phosphate dehydrogenase [NAD(+)] to synthesize sn-glycerol 3-phosphate. Second, the mitochondrial outer membrane enzyme glycerol-3-phosphate acyltransferase esterifies an acyl-group to the sn-1 position of sn-glycerol 3-phosphate to form 1-acyl-sn-glycerol 3-phosphate (lysophosphatidic acid or LPA). Third, the enzyme 1-acyl-sn-glycerol-3-phosphate acyltransferase converts LPA into phosphatidic acid (PA or 1,2-diacyl-sn-glycerol 3-phosphate) by esterifying an acyl-group to the sn-2 position of the glycerol backbone. PA is then transferred to the inner mitochondrial membrane to continue cardiolipin synthesis. Fourth, magnesium-dependent phosphatidate cytidylyltransferase catalyzes the conversion of PA into CDP-diacylglycerol. Fifth, CDP-diacylglycerol--glycerol-3-phosphate 3-phosphatidyltransferase synthesizes phosphatidylglycerophosphate (PGP). Sixth, phosphatidylglycerophosphatase and protein-tyrosine phosphatase dephosphorylates PGP to form phosphatidylglycerol (PG). Last, cardiolipin synthase catalyzes the synthesis of cardiolipin by transferring a phosphatidyl group from a second CDP-diacylglycerol to PG. It requires a divalent metal cation cofactor.

References
PMID 15057822, PMID 22673903, PMID 15489334, PMID 15632090